bsubtilis-GEM (hollowjellyfish0405/GEM-Analysis-gapseq-AlphaGEM-Zebrafish): Cell Envelope Biosynthesis
Organism: an organism or community that the file does not name
106 reactions and 67 genes.
The model file names no subsystems; reactions are grouped by the subsystem or pathway that their identifiers have in BiGG, VMH, KEGG or MetaCyc, so a group may be only a fragment of its pathway.

1. phosphoglucosamine mutase (PGAMT), EC 5.4.2.10
   D-Glucosamine 1-phosphate <=> D-Glucosamine 6-phosphate  (cytoplasm)
   Genes: O34824

2. glutamate racemase (GLUR), EC 5.1.1.3
   D-Glutamate <=> L-Glutamate  (cytoplasm)
   Genes: O05412 or P94556

3. dTDP-4-amino-4,6-dideoxy-D-glucose transaminase (TDPAGTA), EC 2.6.1.59
   L-Glutamate + dTDP-4-dehydro-6-deoxy-D-glucose => 2-Oxoglutarate + dTDP-4-amino-4,6-dideoxy-D-galactose  (cytoplasm)
   Genes: P39623 or Q795J3

4. dTDP-4-amino-4,6-dideoxy-D-glucose acetyltransferase (TDPADGAT), EC 2.3.1.210
   Acetyl-CoA + dTDP-4-amino-4,6-dideoxy-D-galactose => H+ + CoA + dTDP-4-acetamido-4,6-dideoxy-D-galactose  (cytoplasm)
   Genes: P39624

5. dTDP-N-4-acetamido-4,6-dideoxy-D-galactose transferase (AADDGT), EC 2.4.1.325
   dTDP-4-acetamido-4,6-dideoxy-D-galactose + Undecaprenyl-diphospho-N-acetylglucosamine-N-acetylmannosaminuronate => H+ + dTDP + Undecaprenyl-diphospho N-acetylglucosamine-N-acetylmannosaminuronate-N-acetamido-4,6-dideoxy-D-galactose  (cytoplasm)
   Genes: P42982

6. undecaprenyl-diphosphatase (UDCPDP)
   H2O + Undecaprenyl diphosphate => H+ + Phosphate + Undecaprenyl phosphate  (cytoplasm)
   Genes: P94571 or P94507

7. UDP-N-acetylglucosamine:undecaprenylphosphate N-acetylglucosamine -1-phosphate transferase (ACGAMT)
   UDP-N-acetyl-D-glucosamine + Undecaprenyl phosphate => UMP + Undecaprenyl diphospho N-acetyl-glucosamine  (cytoplasm)
   Genes: O34753

8. UDP-N-acetyl-D-mannosaminuronic acid transferase (ACMAMUT), EC 2.4.1.180
   Undecaprenyl diphospho N-acetyl-glucosamine + UDP-N-acetyl-D-mannosaminouronate => H+ + UDP + Undecaprenyl-diphospho-N-acetylglucosamine-N-acetylmannosaminuronate  (cytoplasm)
   Genes: P27620

9. phospho-N-acetylmuramoyl-pentapeptide-transferase (meso-2,6-diaminopimelate) (PAPPT3), EC 2.7.8.13
   UDP-N-acetylmuramoyl-L-alanyl-D-glutamyl-meso-2,6-diaminopimeloyl-D-alanyl-D-alanine + Undecaprenyl phosphate => UMP + Undecaprenyl-diphospho-N-acetylmuramoyl-L-alanyl-D-glutamyl-meso-2,6-diaminopimeloyl-D-alanyl-D-alanine  (cytoplasm)
   Genes: Q03521

10. UDP-N-acetylglucosamine-N-acetylmuramyl-(pentapeptide)pyrophosphoryl-undecaprenol N-acetylglucosamine transferase (UAGPT3), EC 2.4.1.227
   UDP-N-acetyl-D-glucosamine + Undecaprenyl-diphospho-N-acetylmuramoyl-L-alanyl-D-glutamyl-meso-2,6-diaminopimeloyl-D-alanyl-D-alanine => H+ + UDP + Undecaprenyl-diphospho-N-acetylmuramoyl-(N-acetylglucosamine)-L-ala-D-glu-meso-2,6-diaminopimeloyl-D-ala-D-ala  (cytoplasm)
   Genes: P37585

11. glucose-1-phosphate thymidylyltransferase (G1PTT), EC 2.7.7.24
   H+ + dTTP + D-Glucose 1-phosphate => Diphosphate + dTDPglucose  (cytoplasm)
   Genes: P39629 or O06486

12. dTDPglucose 4,6-dehydratase (rhea_17221_c)
   dTDPglucose => H2O + dTDP-4-dehydro-6-deoxy-D-glucose  (cytoplasm)
   Genes: P39631 or P39630 or O34886 or O06485

13. dTDP-4-dehydrorhamnose 3,5-epimerase (rhea_16969_c)
   dTDP-4-dehydro-6-deoxy-D-glucose => dTDP-4-dehydro-6-deoxy-L-mannose  (cytoplasm)
   Genes: Q7WY56

14. dTDP-4-dehydrorhamnose reductase (rhea_21796_c)
   H+ + NADPH + dTDP-4-dehydro-6-deoxy-L-mannose => dTDP-L-rhamnose + NADP+  (cytoplasm)
   Genes: P39631

15. UDPgalactopyranose mutase (rhea_24132_c)
   UDPgalactose => UDP-D-galacto-1,4-furanose  (cytoplasm)
   Genes: P32397

16. UTP-glucose-1-phosphate uridylyltransferase (irreversible) (GALUi), EC 2.7.7.64, 2.7.7.9
   H+ + UTP + D-Glucose 1-phosphate => Diphosphate + UDPglucose  (cytoplasm)
   Genes: Q05852

17. UDPglucose 6-dehydrogenase (rhea_23596_c)
   H2O + 2 NAD+ + UDPglucose => 3 H+ + 2 NADH + UDP-D-glucuronate  (cytoplasm)
   Genes: P96718 or O34862 or O32271

18. GDP-D-mannose dehydratase (GMAND), EC 4.2.1.47
   GDP-D-mannose => H2O + GDP-4-dehydro-6-deoxy-D-mannose  (cytoplasm)
   Genes: O06485 or O34886 or P39630

19. GDP-4-dehydro-6-deoxy-D-mannose epimerase (GDMANE), EC 5
   GDP-4-dehydro-6-deoxy-D-mannose => GDP-4-oxo-L-fucose  (cytoplasm)
   Genes: P39631

20. GDP-4-oxo-L-fucose reductase (GOFUCR), EC 1.1.1.271
   H+ + NADPH + GDP-4-oxo-L-fucose => GDP-L-fucose + NADP+  (cytoplasm)
   Genes: P39631

21. glucosamine-1-phosphate N-acetyltransferase (G1PACT), EC 2.3.1.157, 2.3.1.4
   Acetyl-CoA + D-Glucosamine 1-phosphate => N-Acetyl-D-glucosamine 1-phosphate + H+ + CoA  (cytoplasm)
   Genes: P14192

22. UDP-N-acetylglucosamine diphosphorylase (rhea_13509_c)
   N-Acetyl-D-glucosamine 1-phosphate + H+ + UTP => Diphosphate + UDP-N-acetyl-D-glucosamine  (cytoplasm)
   Genes: P14192

23. UDP-N-acetylglucosamine 1-carboxyvinyltransferase (rhea_18681_c)
   UDP-N-acetyl-D-glucosamine + Phosphoenolpyruvate => Phosphate + UDP-N-acetyl-3-O-(1-carboxyvinyl)-D-glucosamine  (cytoplasm)
   Genes: P19670 or P70965

24. UDP-N-acetylenolpyruvoylglucosamine reductase (rhea_12248_c)
   H+ + NADPH + UDP-N-acetyl-3-O-(1-carboxyvinyl)-D-glucosamine => NADP+ + UDP-N-acetylmuramate  (cytoplasm)
   Genes: P18579

25. UDP-N-acetylmuramoyl-L-alanine synthetase (rhea_23372_c)
   ATP + L-Alanine + UDP-N-acetylmuramate => H+ + Phosphate + ADP + UDP-N-acetylmuramoyl-L-alanine  (cytoplasm)
   Genes: P40778

26. UDP-N-acetylmuramoyl-L-alanyl-D-glutamate synthetase (UAMAGS), EC 6.3.2.9
   D-Glutamate + ATP + UDP-N-acetylmuramoyl-L-alanine => H+ + Phosphate + ADP + UDP-N-acetylmuramoyl-L-alanyl-D-glutamate  (cytoplasm)
   Genes: Q03522

27. UDP-N-acetylmuramoyl-L-alanyl-D-glutamyl-meso-2,6-diaminopimelate synthetase (UAAGDS), EC 6.3.2.13
   ATP + meso-2,6-Diaminoheptanedioate + UDP-N-acetylmuramoyl-L-alanyl-D-glutamate => H+ + Phosphate + ADP + UDP-N-acetylmuramoyl-L-alanyl-D-gamma-glutamyl-meso-2,6-diaminopimelate  (cytoplasm)
   Genes: Q03523

28. UDP-N-acetylmuramoyl-L-alanyl-D-glutamyl-meso-2,6-diaminopimeloyl-D-alanyl-D-alanine synthetase (rhea_28374_c)
   ATP + D-Alanyl-D-alanine + UDP-N-acetylmuramoyl-L-alanyl-D-gamma-glutamyl-meso-2,6-diaminopimelate => H+ + Phosphate + ADP + UDP-N-acetylmuramoyl-L-alanyl-D-glutamyl-meso-2,6-diaminopimeloyl-D-alanyl-D-alanine  (cytoplasm)
   Genes: P96613

29. UDP-N-acetylglucosamine 2-epimerase (rhea_17213_c)
   UDP-N-acetyl-D-glucosamine <=> UDP-N-acetyl-D-mannosamine  (cytoplasm)
   Genes: P39131

30. UDP-N-acetyl-D-mannosamine oxidoreductase (rhea_25780_c)
   H2O + 2 NAD+ + UDP-N-acetyl-D-mannosamine => 3 H+ + 2 NADH + UDP-N-acetyl-D-mannosaminouronate  (cytoplasm)
   Genes: O34862

31. glutamine-fructose-6-phosphate transaminase (GF6PTA), EC 2.6.1.16
   L-Glutamine + D-Fructose 6-phosphate => L-Glutamate + D-Glucosamine 6-phosphate  (cytoplasm)
   Genes: P0CI73

32. myo-inositol 1-phosphatase (MI1PP), EC 3.1.3.25
   H2O + 1D-myo-Inositol 1-phosphate => myo-Inositol + Phosphate  (cytoplasm)
   Genes: Q45499

33. fatty-acid-CoA ligase (hexadecanoate transport via vectoral Co-A coupling) (FACOAL160t2pp)
   H+ [peroxisome] + ATP [cytoplasm] + CoA [cytoplasm] + Hexadecanoate (n-C16:0) [peroxisome] => H+ [cytoplasm] + Diphosphate [cytoplasm] + AMP [cytoplasm] + Palmitoyl-CoA (n-C16:0CoA) [cytoplasm]
   Genes: O31826 or O07610 or O07619 or P96575 or P23971 or P94547

34. fatty-acid-CoA ligase (octadecanoate transport via vectoral Co-A coupling) (FACOAL180t2pp)
   H+ [peroxisome] + octadecanoate (n-C18:0) [peroxisome] + ATP [cytoplasm] + CoA [cytoplasm] => H+ [cytoplasm] + Diphosphate [cytoplasm] + AMP [cytoplasm] + Stearoyl-CoA (n-C18:0CoA) [cytoplasm]
   Genes: O31826 or O07610 or O07619 or P96575 or P23971 or P94547

35. undecaprenyl-diphosphatase (periplasm) (UDCPDPpp)
   H2O + Undecaprenyl diphosphate => H+ + Phosphate + Undecaprenyl phosphate  (peroxisome)
   Genes: P94571 or P94507

36. fatty-acid-CoA ligase (octanoate transport via vectoral Co-A coupling) (FACOAL80t2pp)
   H+ [peroxisome] + octanoate (n-C8:0) [peroxisome] + ATP [cytoplasm] + CoA [cytoplasm] => H+ [cytoplasm] + Diphosphate [cytoplasm] + AMP [cytoplasm] + Octanoyl-CoA (n-C8:0CoA) [cytoplasm]
   Genes: O31826 or O07610 or O07619 or P96575 or P23971 or P94547

37. fatty-acid-CoA ligase (hexanoate transport via vectoral Co-A coupling) (FACOAL60t2pp)
   Hexanoate (n-C6:0) [peroxisome] + H+ [peroxisome] + ATP [cytoplasm] + CoA [cytoplasm] => H+ [cytoplasm] + Diphosphate [cytoplasm] + AMP [cytoplasm] + Hexanoyl-CoA (n-C6:0CoA) [cytoplasm]
   Genes: O31826 or O07610 or O07619 or P96575 or P23971 or P94547

38. fatty-acid-CoA ligase (decanoate transport via vectoral Co-A coupling) (FACOAL100t2pp)
   H+ [peroxisome] + Decanoate (n-C10:0) [peroxisome] + ATP [cytoplasm] + CoA [cytoplasm] => H+ [cytoplasm] + Diphosphate [cytoplasm] + AMP [cytoplasm] + Decanoyl-CoA (n-C10:0CoA) [cytoplasm]
   Genes: O31826 or O07610 or O07619 or P96575 or P23971 or P94547

39. fatty-acid-CoA ligase (dodecanoate transport via vectoral Co-A coupling) (FACOAL120t2pp)
   Dodecanoate (n-C12:0) [peroxisome] + H+ [peroxisome] + ATP [cytoplasm] + CoA [cytoplasm] => H+ [cytoplasm] + Diphosphate [cytoplasm] + AMP [cytoplasm] + Dodecanoyl-CoA (n-C12:0CoA) [cytoplasm]
   Genes: O31826 or O07610 or O07619 or P96575 or P23971 or P94547

40. fatty-acid-CoA ligase (tetradecanoate transport via vectoral Co-A coupling) (FACOAL140t2pp)
   H+ [peroxisome] + ATP [cytoplasm] + tetradecanoate (n-C14:0) [peroxisome] + CoA [cytoplasm] => H+ [cytoplasm] + Diphosphate [cytoplasm] + AMP [cytoplasm] + Tetradecanoyl-CoA (n-C14:0CoA) [cytoplasm]
   Genes: O31826 or O07610 or O07619 or P96575 or P23971 or P94547

41. D-alanine-D-alanine ligase (reversible) (ALAALAr), EC 6.3.2.4
   ATP + 2 D-Alanine <=> H+ + Phosphate + ADP + D-Alanyl-D-alanine  (cytoplasm)
   Genes: P96612

42. fatty-acid-CoA ligase (octadecenoate transport via vectoral Co-A coupling) (FACOAL181t2pp)
   H+ [peroxisome] + ATP [cytoplasm] + octadecenoate (n-C18:1) [peroxisome] + CoA [cytoplasm] => H+ [cytoplasm] + Diphosphate [cytoplasm] + AMP [cytoplasm] + Octadecenoyl-CoA (n-C18:1CoA) [cytoplasm]
   Genes: O31826 or O07610 or O07619 or P96575 or P23971 or P94547

43. fatty-acid-CoA ligase (tetradecenoate transport via vectoral Co-A coupling) (FACOAL141t2pp)
   H+ [peroxisome] + ATP [cytoplasm] + tetradecenoate (n-C14:1) [peroxisome] + CoA [cytoplasm] => H+ [cytoplasm] + Diphosphate [cytoplasm] + AMP [cytoplasm] + Tetradecenoyl-CoA (n-C14:1CoA) [cytoplasm]
   Genes: O31826 or O07610 or O07619 or P96575 or P23971 or P94547

44. fatty-acid-CoA ligase (hexadecenoate transport via vectoral Co-A coupling) (FACOAL161t2pp)
   H+ [peroxisome] + ATP [cytoplasm] + Hexadecenoate (n-C16:1) [peroxisome] + CoA [cytoplasm] => H+ [cytoplasm] + Diphosphate [cytoplasm] + AMP [cytoplasm] + Hexadecenoyl-CoA (n-C16:1CoA) [cytoplasm]
   Genes: O31826 or O07610 or O07619 or P96575 or P23971 or P94547

45. 3-oxoacyl-[acyl-carrier-protein] reductase (n-C4:0) (3OAR40), EC 1.1.1.100
   Acetoacetyl-ACP + H+ + NADPH <=> (3R)-3-Hydroxyacyl-[acyl-carrier protein] + NADP+  (cytoplasm)
   Genes: P54616 or O31767 or O32229 or O34896 or O34782 or P42317 or O34308 or P12310 or P46331 or O34717 or P39071 or P80869 or P51831 or O31680 or P14802 or O31642 or P71079 or P50842

46. 3-hydroxyacyl-[acyl-carrier-protein] dehydratase (n-C4:0) (3HAD40), EC 4.2.1.58
   (3R)-3-Hydroxyacyl-[acyl-carrier protein] => But-2-enoyl-[acyl-carrier protein] + H2O  (cytoplasm)
   Genes: P94584 or P42961

47. enoyl-[acyl-carrier-protein] reductase (NADPH) (n-C4:0) (EAR40y), EC 2.3.1.86
   But-2-enoyl-[acyl-carrier protein] + H+ + NADPH => Butyryl-ACP (n-C4:0ACP) + NADP+  (cytoplasm)
   Genes: P54616

48. 3-oxoacyl-[acyl-carrier-protein] synthase (n-C6:0) (3OAS60), EC 2.3.1.86
   Butyryl-ACP (n-C4:0ACP) + H+ + Malonyl-[acyl-carrier protein] => 3-Oxohexanoyl-[acyl-carrier protein] + acyl carrier protein + CO2  (cytoplasm)
   Genes: P40804 or O34340

49. 3-oxoacyl-[acyl-carrier-protein] reductase (n-C6:0) (3OAR60), EC 1.1.1.100, 2.3.1.-, 2.3.1.85
   3-Oxohexanoyl-[acyl-carrier protein] + H+ + NADPH <=> (R)-3-Hydroxyhexanoyl-[acyl-carrier protein] + NADP+  (cytoplasm)
   Genes: P54616 or O31767 or O32229 or O34896 or O34782 or P42317 or O34308 or P12310 or P46331 or O34717 or P39071 or P80869 or P51831 or O31680 or P14802 or O31642 or P71079 or P50842

50. 3-hydroxyacyl-[acyl-carrier-protein] dehydratase (n-C6:0) (3HAD60), EC 2.3.1.-, 2.3.1.85, 2.3.1.86
   (R)-3-Hydroxyhexanoyl-[acyl-carrier protein] => H2O + trans-Hex-2-enoyl-[acyl-carrier protein]  (cytoplasm)
   Genes: P94584 or P42961

51. enoyl-[acyl-carrier-protein] reductase (NADPH) (n-C6:0) (EAR60y), EC 2.3.1.86
   H+ + NADPH + trans-Hex-2-enoyl-[acyl-carrier protein] => NADP+ + Hexanoyl-ACP (n-C6:0ACP)  (cytoplasm)
   Genes: P54616

52. 3-oxoacyl-[acyl-carrier-protein] synthase (n-C8:0) (3OAS80), EC 2.3.1.86
   H+ + Hexanoyl-ACP (n-C6:0ACP) + Malonyl-[acyl-carrier protein] => 3-Oxooctanoyl-[acyl-carrier protein] + acyl carrier protein + CO2  (cytoplasm)
   Genes: P40804 or O34340

53. 3-oxoacyl-[acyl-carrier-protein] reductase (n-C8:0) (3OAR80), EC 1.1.1.100, 2.3.1.-, 2.3.1.85
   3-Oxooctanoyl-[acyl-carrier protein] + H+ + NADPH <=> (R)-3-Hydroxyoctanoyl-[acyl-carrier protein] + NADP+  (cytoplasm)
   Genes: P54616 or O31767 or O32229 or O34896 or O34782 or P42317 or O34308 or P12310 or P46331 or O34717 or P39071 or P80869 or P51831 or O31680 or P14802 or O31642 or P71079 or P50842

54. 3-hydroxyacyl-[acyl-carrier-protein] dehydratase (n-C8:0) (3HAD80), EC 2.3.1.-, 2.3.1.85, 2.3.1.86
   (R)-3-Hydroxyoctanoyl-[acyl-carrier protein] => H2O + trans-Oct-2-enoyl-[acyl-carrier protein]  (cytoplasm)
   Genes: P94584 or P42961

55. enoyl-[acyl-carrier-protein] reductase (NADPH) (n-C8:0) (EAR80y), EC 2.3.1.86
   H+ + NADPH + trans-Oct-2-enoyl-[acyl-carrier protein] => NADP+ + Octanoyl-ACP (n-C8:0ACP)  (cytoplasm)
   Genes: P54616

56. 3-oxoacyl-[acyl-carrier-protein] synthase (n-C10:0) (3OAS100), EC 2.3.1.86
   H+ + Malonyl-[acyl-carrier protein] + Octanoyl-ACP (n-C8:0ACP) => 3-Oxodecanoyl-[acyl-carrier protein] + acyl carrier protein + CO2  (cytoplasm)
   Genes: P40804 or O34340

57. 3-oxoacyl-[acyl-carrier-protein] reductase (n-C10:0) (3OAR100), EC 1.1.1.100, 2.3.1.-, 2.3.1.85
   3-Oxodecanoyl-[acyl-carrier protein] + H+ + NADPH <=> (R)-3-Hydroxydecanoyl-[acyl-carrier protein] + NADP+  (cytoplasm)
   Genes: P54616 or O31767 or O32229 or O34896 or O34782 or P42317 or O34308 or P12310 or P46331 or O34717 or P39071 or P80869 or P51831 or O31680 or P14802 or O31642 or P71079 or P50842

58. 3-hydroxyacyl-[acyl-carrier-protein] dehydratase (n-C10:0) (3HAD100), EC 2.3.1.-, 2.3.1.85, 2.3.1.86
   (R)-3-Hydroxydecanoyl-[acyl-carrier protein] => H2O + trans-Dec-2-enoyl-[acyl-carrier protein]  (cytoplasm)
   Genes: P94584 or P42961

59. trans-2-decenoyl-ACP isomerase (T2DECAI)
   trans-Dec-2-enoyl-[acyl-carrier protein] <=> cis-dec-3-enoyl-[acyl-carrier protein] (n-C10:1)  (cytoplasm)
   Genes: P42961

60. 3-oxoacyl-[acyl-carrier-protein] synthase (n-C12:1) (3OAS121), EC 2.3.1.41
   cis-dec-3-enoyl-[acyl-carrier protein] (n-C10:1) + H+ + Malonyl-[acyl-carrier protein] => 3-oxo-cis-dodec-5-enoyl-[acyl-carrier protein] + acyl carrier protein + CO2  (cytoplasm)
   Genes: P40804 or O34340

61. 3-oxoacyl-[acyl-carrier-protein] reductase (n-C12:1) (3OAR121), EC 1.1.1.100
   3-oxo-cis-dodec-5-enoyl-[acyl-carrier protein] + H+ + NADPH => (R)-3-hydroxy-cis-dodec-5-enoyl-[acyl-carrier protein] + NADP+  (cytoplasm)
   Genes: P54616 or O31767 or O32229 or O34896 or O34782 or P42317 or O34308 or P12310 or P46331 or O34717 or P39071 or P80869 or P51831 or O31680 or P14802 or O31642 or P71079 or P50842

62. 3-hydroxyacyl-[acyl-carrier-protein] dehydratase (n-C12:1) (3HAD121), EC 4.2.1.61
   (R)-3-hydroxy-cis-dodec-5-enoyl-[acyl-carrier protein] => H2O + trans-3-cis-5-dodecenoyl-[acyl-carrier protein]  (cytoplasm)
   Genes: P94584 or P42961

63. enoyl-[acyl-carrier-protein] reductase (NADPH) (n-C12:1) (EAR121y), EC 1.3.1.10
   H+ + NADPH + trans-3-cis-5-dodecenoyl-[acyl-carrier protein] => cis-dodec-5-enoyl-[acyl-carrier protein] (n-C12:1) + NADP+  (cytoplasm)
   Genes: P54616

64. 3-oxoacyl-[acyl-carrier-protein] synthase (n-C14:1) (3OAS141), EC 2.3.1.41
   cis-dodec-5-enoyl-[acyl-carrier protein] (n-C12:1) + H+ + Malonyl-[acyl-carrier protein] => 3-oxo-cis-myristol-7-eoyl-[acyl-carrier protein] + acyl carrier protein + CO2  (cytoplasm)
   Genes: P40804 or O34340

65. 3-oxoacyl-[acyl-carrier-protein] reductase (n-C14:1) (3OAR141), EC 1.1.1.100
   3-oxo-cis-myristol-7-eoyl-[acyl-carrier protein] + H+ + NADPH => (R)-3-hydroxy-cis-myristol-7-eoyl-[acyl-carrier protein] + NADP+  (cytoplasm)
   Genes: P54616 or O31767 or O32229 or O34896 or O34782 or P42317 or O34308 or P12310 or P46331 or O34717 or P39071 or P80869 or P51831 or O31680 or P14802 or O31642 or P71079 or P50842

66. 3-hydroxyacyl-[acyl-carrier-protein] dehydratase (n-C14:1) (3HAD141), EC 4.2.1.61
   (R)-3-hydroxy-cis-myristol-7-eoyl-[acyl-carrier protein] => H2O + trans-3-cis-7-myristoleoyl-[acyl-carrier protein]  (cytoplasm)
   Genes: P94584 or P42961

67. enoyl-[acyl-carrier-protein] reductase (NADPH) (n-C14:1) (EAR141y), EC 1.3.1.10
   H+ + NADPH + trans-3-cis-7-myristoleoyl-[acyl-carrier protein] => NADP+ + cis-tetradec-7-enoyl-[acyl-carrier protein] (n-C14:1)  (cytoplasm)
   Genes: P54616

68. 3-oxoacyl-[acyl-carrier-protein] synthase (n-C16:1) (3OAS161), EC 2.3.1.41
   H+ + Malonyl-[acyl-carrier protein] + cis-tetradec-7-enoyl-[acyl-carrier protein] (n-C14:1) => 3-oxo-cis-palm-9-eoyl-[acyl-carrier protein] + acyl carrier protein + CO2  (cytoplasm)
   Genes: P40804 or O34340

69. 3-oxoacyl-[acyl-carrier-protein] reductase (n-C16:1) (3OAR161), EC 1.1.1.100
   3-oxo-cis-palm-9-eoyl-[acyl-carrier protein] + H+ + NADPH => (R)-3-hydroxy-cis-palm-9-eoyl-[acyl-carrier protein] + NADP+  (cytoplasm)
   Genes: P54616 or O31767 or O32229 or O34896 or O34782 or P42317 or O34308 or P12310 or P46331 or O34717 or P39071 or P80869 or P51831 or O31680 or P14802 or O31642 or P71079 or P50842

70. 3-hydroxyacyl-[acyl-carrier-protein] dehydratase (n-C16:1) (3HAD161), EC 4.2.1.61
   (R)-3-hydroxy-cis-palm-9-eoyl-[acyl-carrier protein] => H2O + trans-3-cis-9-palmitoleoyl-[acyl-carrier protein]  (cytoplasm)
   Genes: P94584 or P42961

71. enoyl-[acyl-carrier-protein] reductase (NADH) (n-C16:1) (EAR161x), EC 1.3.1.9
   H+ + NADH + trans-3-cis-9-palmitoleoyl-[acyl-carrier protein] => NAD+ + cis-hexadec-9-enoyl-[acyl-carrier protein] (n-C16:1)  (cytoplasm)
   Genes: P54616

72. 3-oxoacyl-[acyl-carrier-protein] synthase (n-C18:1) (3OAS181), EC 2.3.1.179
   H+ + cis-hexadec-9-enoyl-[acyl-carrier protein] (n-C16:1) + Malonyl-[acyl-carrier protein] => 3-oxo-cis-vacc-11-enoyl-[acyl-carrier protein] + acyl carrier protein + CO2  (cytoplasm)
   Genes: O34340

73. 3-oxoacyl-[acyl-carrier-protein] reductase (n-C18:1) (3OAR181), EC 1.1.1.100
   3-oxo-cis-vacc-11-enoyl-[acyl-carrier protein] + H+ + NADPH => (R)-3-hydroxy-cis-vacc-11-enoyl-[acyl-carrier protein] + NADP+  (cytoplasm)
   Genes: P54616 or O31767 or O32229 or O34896 or O34782 or P42317 or O34308 or P12310 or P46331 or O34717 or P39071 or P80869 or P51831 or O31680 or P14802 or O31642 or P71079 or P50842

74. 3-hydroxyacyl-[acyl-carrier-protein] dehydratase (n-C18:1) (3HAD181), EC 4.2.1.61
   (R)-3-hydroxy-cis-vacc-11-enoyl-[acyl-carrier protein] => H2O + trans-3-cis-11-vacceoyl-[acyl-carrier protein]  (cytoplasm)
   Genes: P94584 or P42961

75. enoyl-[acyl-carrier-protein] reductase (NADH) (n-C18:1) (EAR181x), EC 1.3.1.9
   H+ + NADH + trans-3-cis-11-vacceoyl-[acyl-carrier protein] => NAD+ + cis-octadec-11-enoyl-[acyl-carrier protein] (n-C18:1)  (cytoplasm)
   Genes: P54616

76. enoyl-[acyl-carrier-protein] reductase (NADPH) (n-C18:1) (EAR181y), EC 1.3.1.10
   H+ + NADPH + trans-3-cis-11-vacceoyl-[acyl-carrier protein] => NADP+ + cis-octadec-11-enoyl-[acyl-carrier protein] (n-C18:1)  (cytoplasm)
   Genes: P54616

77. enoyl-[acyl-carrier-protein] reductase (NADPH) (n-C16:1) (EAR161y), EC 1.3.1.10
   H+ + NADPH + trans-3-cis-9-palmitoleoyl-[acyl-carrier protein] => NADP+ + cis-hexadec-9-enoyl-[acyl-carrier protein] (n-C16:1)  (cytoplasm)
   Genes: P54616

78. enoyl-[acyl-carrier-protein] reductase (NADH) (n-C14:1) (EAR141x), EC 1.3.1.9
   H+ + NADH + trans-3-cis-7-myristoleoyl-[acyl-carrier protein] => NAD+ + cis-tetradec-7-enoyl-[acyl-carrier protein] (n-C14:1)  (cytoplasm)
   Genes: P54616

79. enoyl-[acyl-carrier-protein] reductase (NADH) (n-C12:1) (EAR121x), EC 1.3.1.9
   H+ + NADH + trans-3-cis-5-dodecenoyl-[acyl-carrier protein] => cis-dodec-5-enoyl-[acyl-carrier protein] (n-C12:1) + NAD+  (cytoplasm)
   Genes: P54616

80. enoyl-[acyl-carrier-protein] reductase (NADPH) (n-C10:0) (EAR100y), EC 2.3.1.86
   H+ + NADPH + trans-Dec-2-enoyl-[acyl-carrier protein] => NADP+ + Decanoyl-ACP (n-C10:0ACP)  (cytoplasm)
   Genes: P54616

81. 3-oxoacyl-[acyl-carrier-protein] synthase (n-C12:0) (3OAS120), EC 2.3.1.86
   H+ + Decanoyl-ACP (n-C10:0ACP) + Malonyl-[acyl-carrier protein] => 3-Oxododecanoyl-[acyl-carrier protein] + acyl carrier protein + CO2  (cytoplasm)
   Genes: P40804 or O34340

82. 3-oxoacyl-[acyl-carrier-protein] reductase (n-C12:0) (3OAR120), EC 1.1.1.100, 2.3.1.-, 2.3.1.85
   3-Oxododecanoyl-[acyl-carrier protein] + H+ + NADPH <=> (R)-3-Hydroxydodecanoyl-[acyl-carrier protein] + NADP+  (cytoplasm)
   Genes: P54616 or O31767 or O32229 or O34896 or O34782 or P42317 or O34308 or P12310 or P46331 or O34717 or P39071 or P80869 or P51831 or O31680 or P14802 or O31642 or P71079 or P50842

83. 3-hydroxyacyl-[acyl-carrier-protein] dehydratase (n-C12:0) (3HAD120), EC 2.3.1.-, 2.3.1.85, 2.3.1.86
   (R)-3-Hydroxydodecanoyl-[acyl-carrier protein] => H2O + trans-Dodec-2-enoyl-[acyl-carrier protein]  (cytoplasm)
   Genes: P94584 or P42961

84. enoyl-[acyl-carrier-protein] reductase (NADPH) (n-C12:0) (EAR120y), EC 2.3.1.86
   H+ + NADPH + trans-Dodec-2-enoyl-[acyl-carrier protein] => NADP+ + Dodecanoyl-ACP (n-C12:0ACP)  (cytoplasm)
   Genes: P54616

85. 3-oxoacyl-[acyl-carrier-protein] synthase (n-C14:0) (3OAS140), EC 2.3.1.86
   H+ + Dodecanoyl-ACP (n-C12:0ACP) + Malonyl-[acyl-carrier protein] => 3-Oxotetradecanoyl-[acyl-carrier protein] + acyl carrier protein + CO2  (cytoplasm)
   Genes: P40804 or O34340

86. 3-oxoacyl-[acyl-carrier-protein] reductase (n-C14:0) (3OAR140), EC 1.1.1.100, 2.3.1.-, 2.3.1.85
   3-Oxotetradecanoyl-[acyl-carrier protein] + H+ + NADPH <=> (R)-3-Hydroxytetradecanoyl-[acyl-carrier protein] + NADP+  (cytoplasm)
   Genes: P54616 or O31767 or O32229 or O34896 or O34782 or P42317 or O34308 or P12310 or P46331 or O34717 or P39071 or P80869 or P51831 or O31680 or P14802 or O31642 or P71079 or P50842

87. 3-hydroxyacyl-[acyl-carrier-protein] dehydratase (n-C14:0) (3HAD140), EC 2.3.1.-, 2.3.1.85, 2.3.1.86
   (R)-3-Hydroxytetradecanoyl-[acyl-carrier protein] => H2O + trans-Tetradec-2-enoyl-[acyl-carrier protein]  (cytoplasm)
   Genes: P94584 or P42961

88. enoyl-[acyl-carrier-protein] reductase (NADH) (n-C14:0) (EAR140x), EC 2.3.1.-
   H+ + NADH + trans-Tetradec-2-enoyl-[acyl-carrier protein] => NAD+ + Myristoyl-ACP (n-C14:0ACP)  (cytoplasm)
   Genes: P54616

89. 3-oxoacyl-[acyl-carrier-protein] synthase (n-C16:0) (3OAS160), EC 2.3.1.86
   H+ + Malonyl-[acyl-carrier protein] + Myristoyl-ACP (n-C14:0ACP) => 3-Oxohexadecanoyl-[acyl-carrier protein] + acyl carrier protein + CO2  (cytoplasm)
   Genes: P40804 or O34340

90. 3-oxoacyl-[acyl-carrier-protein] reductase (n-C16:0) (3OAR160), EC 1.1.1.100, 2.3.1.-, 2.3.1.85
   3-Oxohexadecanoyl-[acyl-carrier protein] + H+ + NADPH <=> R-3-hydroxypalmitoyl-[acyl-carrier protein] + NADP+  (cytoplasm)
   Genes: P54616 or O31767 or O32229 or O34896 or O34782 or P42317 or O34308 or P12310 or P46331 or O34717 or P39071 or P80869 or P51831 or O31680 or P14802 or O31642 or P71079 or P50842

91. 3-hydroxyacyl-[acyl-carrier-protein] dehydratase (n-C16:0) (3HAD160), EC 2.3.1.-, 2.3.1.85, 2.3.1.86
   R-3-hydroxypalmitoyl-[acyl-carrier protein] => H2O + trans-Hexadec-2-enoyl-[acyl-carrier protein]  (cytoplasm)
   Genes: P94584 or P42961

92. enoyl-[acyl-carrier-protein] reductase (NADPH) (n-C16:0) (EAR160y), EC 1.3.1.10
   H+ + NADPH + trans-Hexadec-2-enoyl-[acyl-carrier protein] => NADP+ + Palmitoyl-ACP (n-C16:0ACP)  (cytoplasm)
   Genes: P54616

93. 3-oxoacyl-[acyl-carrier-protein] synthase (n-C18:0) (3OAS180), EC 2.3.1.41
   H+ + Malonyl-[acyl-carrier protein] + Palmitoyl-ACP (n-C16:0ACP) => 3-Oxooctadecanoyl-[acyl-carrier protein] + acyl carrier protein + CO2  (cytoplasm)
   Genes: P40804 or O34340

94. 3-oxoacyl-[acyl-carrier-protein] reductase (n-C18:0) (3OAR180), EC 1.1.1.100
   3-Oxooctadecanoyl-[acyl-carrier protein] + H+ + NADPH <=> (R)-3-Hydroxyoctadecanoyl-[acyl-carrier protein] + NADP+  (cytoplasm)
   Genes: P54616 or O31767 or O32229 or O34896 or O34782 or P42317 or O34308 or P12310 or P46331 or O34717 or P39071 or P80869 or P51831 or O31680 or P14802 or O31642 or P71079 or P50842

95. 3-hydroxyacyl-[acyl-carrier-protein] dehydratase (n-C18:0) (3HAD180), EC 2.3.1.-, 4.2.1.-, 4.2.1.61
   (R)-3-Hydroxyoctadecanoyl-[acyl-carrier protein] => H2O + trans-octadec-2-enoyl-[acyl-carrier protein]  (cytoplasm)
   Genes: P94584 or P42961

96. enoyl-[acyl-carrier-protein] reductase (NADH) (n-C18:0) (EAR180x), EC 1.3.1.9
   H+ + NADH + trans-octadec-2-enoyl-[acyl-carrier protein] => NAD+ + Octadecanoyl-ACP (n-C18:0ACP)  (cytoplasm)
   Genes: P54616

97. enoyl-[acyl-carrier-protein] reductase (NADPH) (n-C18:0) (EAR180y), EC 1.3.1.10
   H+ + NADPH + trans-octadec-2-enoyl-[acyl-carrier protein] => NADP+ + Octadecanoyl-ACP (n-C18:0ACP)  (cytoplasm)
   Genes: P54616

98. enoyl-[acyl-carrier-protein] reductase (NADH) (n-C16:0) (EAR160x), EC 1.3.1.9
   H+ + NADH + trans-Hexadec-2-enoyl-[acyl-carrier protein] => NAD+ + Palmitoyl-ACP (n-C16:0ACP)  (cytoplasm)
   Genes: P54616

99. enoyl-[acyl-carrier-protein] reductase (NADPH) (n-C14:0) (EAR140y), EC 2.3.1.86
   H+ + NADPH + trans-Tetradec-2-enoyl-[acyl-carrier protein] => NADP+ + Myristoyl-ACP (n-C14:0ACP)  (cytoplasm)
   Genes: P54616

100. enoyl-[acyl-carrier-protein] reductase (NADH) (n-C12:0) (EAR120x), EC 2.3.1.-
   H+ + NADH + trans-Dodec-2-enoyl-[acyl-carrier protein] => NAD+ + Dodecanoyl-ACP (n-C12:0ACP)  (cytoplasm)
   Genes: P54616

101. enoyl-[acyl-carrier-protein] reductase (NADH) (n-C10:0) (EAR100x), EC 2.3.1.-
   H+ + NADH + trans-Dec-2-enoyl-[acyl-carrier protein] => NAD+ + Decanoyl-ACP (n-C10:0ACP)  (cytoplasm)
   Genes: P54616

102. enoyl-[acyl-carrier-protein] reductase (NADH) (n-C8:0) (EAR80x), EC 2.3.1.-
   H+ + NADH + trans-Oct-2-enoyl-[acyl-carrier protein] => NAD+ + Octanoyl-ACP (n-C8:0ACP)  (cytoplasm)
   Genes: P54616

103. enoyl-[acyl-carrier-protein] reductase (NADH) (n-C6:0) (EAR60x), EC 2.3.1.-
   H+ + NADH + trans-Hex-2-enoyl-[acyl-carrier protein] => NAD+ + Hexanoyl-ACP (n-C6:0ACP)  (cytoplasm)
   Genes: P54616

104. enoyl-[acyl-carrier-protein] reductase (NADH) (n-C4:0) (EAR40x), EC 2.3.1.-
   But-2-enoyl-[acyl-carrier protein] + H+ + NADH => Butyryl-ACP (n-C4:0ACP) + NAD+  (cytoplasm)
   Genes: P54616

105. GDP-mannose phyrophosphatase (GDPMNP), EC 3.6.1.-, 3.6.1.21
   H2O + GDP-D-mannose => 2 H+ + GMP + D-Mannose 1-phosphate  (cytoplasm)
   Genes: P54570

106. 5-keto-4-deoxyuronate isomerase (KDUI)
   4-Deoxy-L-threo-5-hexosulose uronate => 2,5-Diketo-3-deoxy-D-gluconate  (cytoplasm)
   Genes: P50843